One subsystem of AGORA2 Cutibacterium acnes HL045PA1, a genome-scale metabolic model of Cutibacterium acnes HL045PA1, version 2.01: 482 reactions and 112 genes.

- ATP + H2O => ADP + H+ + phosphate in the cytosol. Demand for ATP, Cytosolic, no gene assigned.
- => DNA replication in the cytosol. DNA replication, encoded by (HMPREF9566_RS09530 or WP_002519783.1) and HMPREF9566_RS0111650 and unknown genes and (HMPREF9566_RS03075 or WP_002515607.1) and HMPREF9566_RS09575 and unknown gene and HMPREF9566_RS02130 and (WP_002516468.1 or WP_002517034.1 or HMPREF9566_RS05020 or HMPREF9566_RS10135) and unknown gene and HMPREF9566_RS08430 and unknown gene and HMPREF9566_RS00420 and HMPREF9566_RS02660 and HMPREF9566_RS09535 and (WP_002515747.1 or HMPREF9566_RS09580) and HMPREF9566_RS02645 and unknown genes and HMPREF9566_RS01910 and HMPREF9566_RS05090 and (WP_002519968.1 or HMPREF9566_RS08260).
- => Protein biosynthesis in the cytosol. Protein biosynthesis, encoded by HMPREF9566_RS02475 and HMPREF9566_RS10140 and HMPREF9566_RS03355 and HMPREF9566_RS00940 and HMPREF9566_RS06690 and HMPREF9566_RS02255 and HMPREF9566_RS10130 and HMPREF9566_RS00995 and HMPREF9566_RS02250 and unknown gene and (HMPREF9566_RS05700 or HMPREF9566_RS11200) and HMPREF9566_RS00850 and HMPREF9566_RS02010 and HMPREF9566_RS08375 and (HMPREF9566_RS0111920 or WP_002517988.1) and HMPREF9566_RS05895 and HMPREF9566_RS00290 and HMPREF9566_RS06680 and HMPREF9566_RS01995 and HMPREF9566_RS00820 and HMPREF9566_RS08550 and HMPREF9566_RS0111760 and HMPREF9566_RS00765 and HMPREF9566_RS06010 and HMPREF9566_RS02040 and HMPREF9566_RS00905 and (HMPREF9566_RS11205 or HMPREF9566_RS06735) and HMPREF9566_RS00835 and HMPREF9566_RS00990 and HMPREF9566_RS00645 and (HMPREF9566_RS05795 or HMPREF9566_RS11215) and HMPREF9566_RS03380 and HMPREF9566_RS03630 and HMPREF9566_RS05855 and HMPREF9566_RS00900 and HMPREF9566_RS00825 and HMPREF9566_RS11035 and HMPREF9566_RS00910 and (WP_002518698.1 or HMPREF9566_RS08180) and unknown gene and HMPREF9566_RS00815 and unknown gene and HMPREF9566_RS05440 and HMPREF9566_RS06030 and HMPREF9566_RS01390 and HMPREF9566_RS00830 and HMPREF9566_RS00860 and HMPREF9566_RS05225 and HMPREF9566_RS00865 and HMPREF9566_RS00895 and HMPREF9566_RS07635 and HMPREF9566_RS02245 and HMPREF9566_RS06015 and (HMPREF9566_RS11020 or HMPREF9566_RS00770) and HMPREF9566_RS10145 and HMPREF9566_RS00890 and unknown gene and (HMPREF9566_RS01625 or HMPREF9566_RS11195) and HMPREF9566_RS00840 and HMPREF9566_RS00880 and (HMPREF9566_RS00845 or HMPREF9566_RS11210) and HMPREF9566_RS00870 and HMPREF9566_RS06025 and HMPREF9566_RS05670 and HMPREF9566_RS03625 and HMPREF9566_RS00885 and HMPREF9566_RS00855 and HMPREF9566_RS00745 and unknown gene and HMPREF9566_RS00915 and HMPREF9566_RS09585 and HMPREF9566_RS00760 and HMPREF9566_RS10190 and HMPREF9566_RS00650 and HMPREF9566_RS00875 and HMPREF9566_RS00755 and HMPREF9566_RS06685.
- => RNA transcription in the cytosol. RNA transcription, encoded by HMPREF9566_RS06675 and HMPREF9566_RS09820 and unknown gene and HMPREF9566_RS05870 and unknown gene and HMPREF9566_RS06670 and HMPREF9566_RS02710 and unknown gene and (HMPREF9566_RS05800 or WP_002520215.1) and unknown gene and HMPREF9566_RS05575 and HMPREF9566_RS12315 and HMPREF9566_RS00750.
Boundary reactions, cytosol, leaves the system: 4-Hydroxy-benzyl alcohol; 5-deoxyribose; 5-Methylthio-D-ribose; S-Adenosyl-4-methylthio-2-oxobutanoate; Hydroquinone; Sodium; Biotin; 5-Deoxyadenosine; L-homocysteine; teichuronic acid (GlcA + GalNac, 45 repeating unit); [ThiS protein].
Boundary reactions, cytosol, both ways: 4,5-dihydroxy-2,3-pentanedione; Produced biomass; Peptidoglycan polymer (n-1 subunits); Sulfur; Thiocarboxy-[ThiS protein].
Boundary reactions, extracellular space, both ways: 1-hydroxy S-ibuprofen; 1-hydroxy S-ibuprofen-glucuronide; 1-OH-midazolam-glucuronide; 1-OH-midazolam; 2-Demethylmenaquinone 8; 2-hydroxy-atorvastatin-acid / ortho-hydroxy-atorvastatin acid; 2-hydroxy-atorvastatin-acyl-glucuronide; 2-hydroxy-atorvastatin-lactone / ortho-hydroxy-atorvastatin lactone; 2-hydroxy-atorvastatin-lactone-glucuronide; 2-hydroxy-S-ibuprofen; 2-hydroxy S-ibuprofen-glucuronide; 2-Hydroxycarbamazepine; 2-Hydroxy Carbamazepine Glucuronide; 2-Hydroxymetronidazole; 2-Hydroxymetronidazole Glucuronide; 3-hydroxy S-ibuprofen; 3-hydroxy S-ibuprofen-glucuronide; 3-methoxy-acetaminophen; 3-Hydroxycarbamazepine; 3-Hydroxy Carbamazepine Glucuronide; 3-Hydroxydesloratadine; 3-Hydroxydesloratadine Glucuronide; 3-Hydroxy N-Desethylamiodarone (3-Hydroxy_MDEA) (M8); 3-Hydroxy N-Desethylamiodarone Glucuronide (3-Hydroxy_MDEA_Glc) (M15); 3-Hydroxymorphinan; 3-Hydroxymorphinan O-Glucuronide; 4-Amino-5-hydroxymethyl-2-methylpyrimidine; 4-Dehydroxytempol; 4-Dehydroxytempol 1-O-Glucuronide; 4-OH-midazolam-glucuronide; 4-Hydroxydiclofenac; 4-Hydroxydiclofenac Glucuronide; 4-Hydroxybenzyl Ketoprofen; 4-Hydroxybenzyl Ketoprofen Glucuronide; 4-Hydroxy Levamisole (M1); 4-Hydroxy Levamisole Glucuronide; 4-Hydroxymethamphetamine; 4-Hydroxymethamphetamine Glucuronide; 4-Hydroxypropanolol; 4-Hydroxypropranolol Glucuronide; 4-Hydroxytriazolam; 4-Hydroxy Triazolam Glucuronide; 4-Hydroxyvoriconazole; 4-Hydroxyvoriconazole Glucuronide; 4-OH-midazolam; 5-Hydroxy-Sulfapyridine; 5-Hydroxy-Sulfapyridine-O-Glucuronide; 5-hydroxy-fluvastatin; 5-hydroxy-fluvastatin-glucuronide; 6-beta-OH-gliclazide; 6-beta-OH-gliclazide-glucuronide; 6-hydroxy-fluvastatin; 6-hydroxy-fluvastatin-glucuronide; 7-beta-OH-gliclazide; 7-beta-OH-gliclazide-glucuronide; 7-hydroxy-Efavirenz; 7-hydroxy-Efavirenz Glucuronide; 8,14-Dihydroxyefavirenz; 8,14-Dihydroxyefavirenz Glucuronide; 8-hydroxy-Efavirenz; 8-hydroxy-Efavirenz Glucuronide; chenodeoxycholate; N-Hydroxylated Phenacetin; N-Hydroxylated Phenacetin Glucuronide; R-6-Hydroxywarfarin; R-6-Hydroxywarfarin Glucuronate; R-7-Hydroxywarfarin; R-7-Hydroxy Warfarin Glucuronate; R-8-Hydroxywarfarin; R-8-Hydroxywarfarin Glucuronate; S-4-Hydroxywarfarin; S-4-Hydroxywarfarin Glucuronate; S-6-Hydroxywarfarin; S-6-Hydroxywarfarin Glucuronate; Acetate; Acetyl 4-Aminobenzoylglycine; Acetyl 4-Aminobenzoylglycine Glucuronide; N-acetyl-D-glucosamine; acetaminophen/ paracetamol; Acetaminophen Glucuronide; Acetaminophen glucuronide; (R)-Acetoin; Adenine; Adenosylcobalamin; D-alanine; L-alanine; L-alanyl-L-aspartate; L-alanyl-L-glutamine; L-alanyl-L-glutamate; L-alanylglycine; L-alanyl-L-histidine; L-alanyl-L-leucine; L-alanyl-L-threonine; Allantoin; 4-Hydroxyalprazolam; 4-Hydroxyalprazolam Glucuronide; Alpha-Hydroxyalprazolam; Alpha-Hydroxyalprazolam Glucuronide; Desmethylalfentanil (AM14); Desmethylalfentanil Glucuronide (AM14 Glucuronide); AM1c (cyclosporine); AM1c-glucuronide (cyclosporine); N-(4-Hydroxyphenyl)Propanamide (AM5); N-(4-Hydroxyphenyl)Propanamide Glucuronide (AM5 Glucuronide); Desmethylnoralfentanil (AM6); Desmethylnoralfentanil Glucuronide (AM6 Glucuronide); Amiodarone; Carboxylamiodarone (M12); Carboxylamiodarone Glucuronide (M19); Amiodarone Glucuronide (M16); 4-Aminobenzoylglycine; 4-Aminobenzoylglycine Glucuronide; Oxidation Product Of M3 M6; Amantadine M6 Glucuronide; D-Arabinose; Arbutin; L-arginine; L-asparagine; atorvastatin-acid; atorvastatin-acyl-glucuronide / G2; atorvastatin-ether-glucuronide -G1; atorvastatin-lactone; atorvastatin-lactone-ether-glucuronide / G3; (Bis-(P-Hydroxyphenyl)-Pyridyl-2-Methane; Bis-(P-Hydroxy-Phenyl)-Pyridyl-2-Methane Glucuronide; BILR 355; BILR M10; BILR M12; BILR M14; BILR M15; BILR M16; BILR M7; Bosentan; Bosentan Glucuronide; Biotin; benzoate; Benzoic Acid Glucuronide; calcium(2+); S-carboxy ibuprofen; S-carboxy ibuprofen glucuronide; Cob(I)alamin; Cob(II)alamin; Carbamazepine; Carbamazepine Glucuronide; Cadmium; CD6168; CD6168 Glucuronide; cellobiose; L-cysteinylglycine; Chloramphenicol.
Boundary reactions, extracellular space, both ways: Chloramphenicol 3-Glucuronide; Cholate; Citrate; Chloride; Celecoxib; Carboxycelecoxib; Carboxycelecoxib Glucuronide; Celecoxib Glucuronide; Clopidogrel Carboxylic Acid; Clopidogrel Acyl-Beta-D-Glucuronide; Carbon dioxide; Co2+; cerivastatin-M1; cerivastatin-M23; cytosine; Cu2+; cerivastatin-M1-glucuronide; cerivastatin-M23-glucuronide; L-cysteine; Deaminated Amiodarone (M5); Deaminated Amiodarone Glucuronide (M14); Diclofenac; Diclofenac Acyl Glucuronide; deoxycholic acid; Di-N-Desethylamiodarone (DDEA); Di-N-Desethylamiodarone Glucuronide Conjugate (DDEA_Glc); Desmethylastemizole; Desmethylastemozole Glucuronide; Gemcitabine; 2,2-Difluorodeoxyuridine; glycochenodeoxycholate; Digoxin; Digoxin 16-Glucuronide; Deleobuvir; Deleobuvir Glucuronide; Dimethyl sulfide; Dimethyl sulfoxide; 5-O-Desmethyl Donepezil; 6-O-Desmethyldonepezil; Donepezil Metabolite M11; Donepezil Metabolite M12; Donepezil Metabolite M13; Donepezil Metabolite M14; Donepezil Metabolite M9; Etravarine Dihydroxylated (M4, M5, M6); Etravarine Dihydroxylated Glucuronide; Dihydroxyvoriconazole; Dihydroxyvoriconazole Glucuronide; 2-deoxy-D-ribose; Dextrorphan; Dextrorphan O-Glucuronide; Efavirenz; Efavirenz Glucuronide; Eltrombopag; Eltrombopag Glucuronide (M2); Eltrombopag M3 (Glucuronide Conjugate); Eltrombopag M4 (Glucuronide Conjugate); Estradiol c; 17beta-estradiol 3-glucosiduronic acid; Estriol c; 16-Glucuronide-estriol; Estrone cytosol; estrone 3-glucosiduronic acid; Ezetimibe; Ezetimibe Glucuronide; Fe2+; Fe3+; Formate; D-Fructose; fluvastatin; fluvstatin-glucuronide; des-isopropyl-dihydro-fluvastatin-tetranor; des-isopropyl-dihydro-fluvastatin-tetranor-glucuronide; D-Galactose; galactitol; D-Glucosamine; glycolaldehyde; glycocholate; glucuronide-conjugate of 3-methoxy-acetaminophen; D-glucose; D-glucuronate; Galantamine; Galantamine Glucuronide; Glycine; Glycyl-L-asparagine; Glycyl-L-aspartate; glycine betaine; Glycerol; Glycerol 3-phosphate; Gly-Cys; Glycyl-L-glutamine; Glycyl-L-glutamate; Glycylleucine; Glycyl-L-methionine; Glycylphenylalanine; Glycylproline; Glycyl-L-tyrosine; Gemfibrozil; Gemfibrozil 1-O-Beta-Glucuronide; Gemfibrozil M1 (4-Ring Hydroxylated Metabolite); Gemfibrozil M2 (Benzyl Alcohol Metabolite); Gemfibrozil M3 (Benzoic Acid Metabolite); M3 Glucuronide; M2 Glucuronide; M1 Glucuronide; glucuronide-thiomethyl-acetaminophen conjugate; proton; Water; Hydrogen sulfide; Hg2+; Hesperetin; Hesperetin 3,7-Diglucuronide; Hesperetin 3-O-Glucuronide (Aglycone Of Hesperidin); Hesperetin 3-O-Sulfate; Hesperetin 3-O-Glucuronide 7-Sulfate; Hesperetin 7-O-Glucuronide (Aglycone Of Hesperidin); Hesperetin 7-O-Sulfate; Hesperetin 7-O-Glucuronide 3-Sulfate; Hypoxanthine; ibuprofen-S; ibuprofen acyl glucuronide; L-isoleucine; Indomethacin; Indomethacin Glucuronide; Indole; myo-inositol; Indinavir; Indanyl Glucuronide M1; Isosorbide 5-Mononitrate; Isosorbide 5-Mononitrate 2-Beta-D-Glucuronide; potassium; Ketoprofen (2-(3-Benzoylphenyl)Propionic Acid); Ketoprofen Glucuronide; D-lactate; L-lactate; Lactulose; L-leucine; Losartan-E3174/ losartan-M6; Losartan; Losartan-N1-glucuronide; Losartan-M4 (glucuronide derivative); Losartan-N2-glucuronide / Losartan-M7; L-lysine; Maltose; Maltohexaose; maltotriose; D-Mannose; Midazolam; Midazolam Glucuronide; Midazolam-Glucuronide.
Boundary reactions, extracellular space, both ways: D-Methionine; L-methionine; L-methionyl-L-alanine; L-methionine-R-sulfoxide; L-Methionine Sulfoxide; magnesium; Misonidazole; Misonidazole Glucuronide; Mn2+; D-Mannitol; Menaquinone 8; Morphine; Morphine 3-Glucuronide; Morphine 6-Glucuronide; Metronidazole; Metronidazole Beta-D-Glucuronide; Nitrous oxide; Sodium; Nicotinate; Nicotinamide; Ammonium; NMN; Nitric oxide; Nitrite; Nitrate; Nisoldipine (M5); Nisoldipine (M5) Glucuronide; Norverapamil; Norverapamil Glucuronide; O2; O-Desmethylepigalantamine; O-Desmethylepigalantamine Glucuronide; O-Desmethylgalantamine; O-Desmethylgalantamine Glucuronide; Etravarine Monohydroxylated (M1, M2, M3); Etravarine Monohydroxylated Glucuronide (M7); P-Hydroxyphenobarbital; Phenobarbital O-Glucuronide; Ornithine; oxalate(2-); Lead; L-phenylalanine; Protoheme; p-hydroxyphenylpropionic acid; 3-(3-Hydroxyphenyl)Propionate Glucuronide; Phenacetin Glucuronide; hydrogenphosphate; Pimelate; (R)-Pantothenate; Propionate; Diphosphate; L-proline; Probenecid; Probenecid Acyl Beta-D-Glucuronide; Prontosil; Prontosil Glucuronide; Propranolol; Propranolol Glucuronide; Paroxetine Mi; Paroxetine Mii; Paroxetine Mii Glucuronide; Paroxetine Mi Glucuronide; pitavastatin; pitavastatin-glucuronide; pravastatin; pravastatin glucuronide; Pyridoxine; R406; Lactam N-Glucuronide Of R406; R529; Glucuronide R529; Regorafenib; regorafenib-N-ß-glucuronide; Repaglinide; Repaglinide Acyl-Beta-D-Glucuronide; D-ribose; Riboflavin; SKF 104557 (N-Despropyl Ropinirole); SKF 104557 Carbamyl Glucuronide; SKF 96990; SKF 96990 Glucuronide; Hydroxy Ropinirole; SKF 89124 Glucuronide; rosuvastatin; rosuvastatin-glucuronide; Salicin; Sb-611855 (Intermediate Of M3); Sb_Y (Intermediate Of M4); D-glucitol; SCH 488128; SCH 57871; SCH 57871 Glucuronide; D-serine; L-serine; Nw 1689 (N-Dealkylated Safinamide); Nw 1689 Acyl Glucuronide; Sulfathiazole; Sulfathiazole Glucuronide; simvastatin-acyl-glucuronide; 2-Sulfamoylacetylphenol; 2-Sulfamoylacetylphenol Glucuronide; simvastatin dihydroxy acid form; SN-38; SN38 glucuronide; sulfate; Spermidine; Sulfinpyrazone; Sulfinpyrazone Glucuronide; Sulfinpyrazone Sulfone; Sulfinpyrazone Sulfone Glucuronide; Sitagliptin; Sitagliptin M3 (Ether Glucuronide Conjugate Of A Hydroxylated Derivative); Sitagliptin M4 (N-Carbomyl Glucuronide Conjugate); Succinate; Sucrose; N-(2-Methyl-3-Chlorophenyl)-Anthranilic Acid; Taurine; taurocholate; taurochenodeoxycholate; Taurodeoxycholic acid; Troglitazone; Troglitazone Glucuronide; Thiamin; thiomethyl-sulphoxide-conjugate-acetaminophen; Tolfenamic Acid; Tolfenamic Acid 1A; Tolfenamic Acid 1B; Tolfenamic Acid 1X; Tolfenamic Acid 2; Tolfenamic Acid 2A; Tolfenamic Acid 3; Tolfenamic Acid 4; N-(2-Hydroxymethyl-3-Chlorophenyl)-Anthranilic Acid; N-(2-Hydroxymethyl-3-Chloro-4-Hydroxyphenyl)-Anthranilic Acid; N-(2-Formyl-3-Chlorophenyl) Anthranilic Acid; N-(2-Methyl-3- Chloro-4-Hydroxyphenyl)-Anthranilic Acid; Tolfenamic Acid M4A; N-(2-Methyl-3-Chloro-5-Hydroxyphenyl)-Anthranilic Acid; Tolfenamic Acid M5A; Tolfenamic Acid M5B; N-(2-Carboxy-3-Chlorophenyl)-Anthranilic Acid; N-(2-Methyl-3-Chloro-4-Metoxyphenyl)-Anthranilic Acid; Telmisartan; Telmisartan Glucuronide; thiomethyl-conjugate-acetaminophen; Tolcapone; Tolcapone N-Acetyl Amino Metabolite; Tolcapone N-Acetyl Amino Glucuronide; Tolcapone Amine Derivative; Tolcapone Amine Glucuronide.
Boundary reactions, extracellular space, both ways: Tolcapone 3-Beta-D-Glucuronide; Tempol 1-O-Glucuronide And 4-O-Glucoside; Tempol 4-O-Glucoside; Tempol 4-O-Glucuronide; Tempol Hydroxylamine; Trehalose; L-tryptophan; thiomethyl-sulphoxide-acetaminophen-glucuronide; L-tyrosine; uracil; L-valine; Zinc.

Subsystem: Exchange/demand reaction